Cardiolipin Biosynthesis CL(15:0/15:1(11Z)/16:1(11Z)/16:1(9Z)) (PW011530)

Organism: Saccharomyces cerevisiae S288C
Source: YMDB

Proteins
Probable 1-acyl-sn-glycerol-3-phosphate acyltransferase (SLC1, YDL052C, P33333); Glycerol-3-phosphate O-acyltransferase 1 (GPT1, YBL011W, P32784); Glycerol-3-phosphate O-acyltransferase 2 (GPT2, YKR067W, P36148); Lysophospholipid acyltransferase (ALE1, YOR175C, Q08548); CDP-diacylglycerol--glycerol-3-phosphate 3-phosphatidyltransferase (PGS1, YCL004W, P25578); Phosphatidate cytidylyltransferase (CDS1, YBR029C, P38221); Cardiolipin synthase (CRD1, YDL142C, Q07560); Lipase 5 (TGL5, YOR081C, Q12043); Lipase 4 (TGL4, YKR089C, P36165); Phosphatidylglycerophosphatase GEP4, mitochondrial (GEP4, YHR100C, P38812); Taz1p (N1NWI7); Cld1p (N1P9W4); Mitochondrial distribution and morphology protein 35 (MDM35, YKL053C-A, O60200); Mitochondrial distribution and morphology protein 10 (MDM10, YAL010C, P18409); Maintenance of mitochondrial morphology protein 1 (MMM1, YLL006W, P41800); Mitochondrial distribution and morphology protein 34 (MDM34, YGL219C, P53083); Phosphatidate cytidylyltransferase, mitochondrial (TAM41, YGR046W, P53230); Protein UPS1, mitochondrial (UPS1, YLR193C, Q05776); Lysophosphatidic acid:oleoyl-CoA acyltransferase 1 (LOA1, YPR139C, Q06508); Mitochondrial distribution and morphology protein 12 (MDM12, YOL009C, Q92328)

Metabolites
Coenzyme A; Glycerol 3-phosphate; Pyrophosphate; LPA(16:0/0:0); Cytidine triphosphate; Palmityl-CoA; Dihydroxyacetone phosphate; Cytidine monophosphate; NADPH; NADP; hexadec-2-enoyl-CoA; palmitoyl-CoA; hydron; water; phosphate; PA(16:0/16:1(9Z)); CL(15:0/15:1(11Z)/16:1(11Z)/16:1(9Z)); 1-MLCL(0:0/16:0/16:0/16:0); 2-MLCL(16:0/16:0/16:0/0:0); CDP-DG(15:0/15:1(11Z)); CDP-DG(16:1(11Z)/16:1(9Z)); PA(15:0/15:1(11Z)); PGP(15:0/15:1(11Z)); PG(15:0/15:1(11Z)); Glycerone phosphate

Reactions of these enzymes among the pathway's metabolites
1. PA(15:0/15:1(11Z)) + Hydrogen Ion + Cytidine triphosphate => Pyrophosphate + CDP-DG(15:0/15:1(11Z)); enzyme: Phosphatidate cytidylyltransferase (CDS1), Phosphatidate cytidylyltransferase, mitochondrial (TAM41)
2. CDP-DG(15:0/15:1(11Z)) + Glycerol 3-phosphate => PGP(15:0/15:1(11Z)) + Hydrogen Ion + Cytidine monophosphate; enzyme: CDP-diacylglycerol--glycerol-3-phosphate 3-phosphatidyltransferase (PGS1)
3. PGP(15:0/15:1(11Z)) + Water => Phosphate + PG(15:0/15:1(11Z)); enzyme: Phosphatidylglycerophosphatase GEP4, mitochondrial (GEP4)
4. PG(15:0/15:1(11Z)) + CDP-DG(16:1(11Z)/16:1(9Z)) => Cytidine monophosphate + Hydrogen Ion + CL(15:0/15:1(11Z)/16:1(11Z)/16:1(9Z)); enzyme: Cardiolipin synthase (CRD1)
5. CL(15:0/15:1(11Z)/16:1(11Z)/16:1(9Z)) => 1-MLCL(0:0/16:0/16:0/16:0); enzyme: Cld1p (N1P9W4)
6. 2-MLCL(16:0/16:0/16:0/0:0) => CL(15:0/15:1(11Z)/16:1(11Z)/16:1(9Z)); enzyme: Taz1p (N1NWI7)